AGORA2 Actinobacillus pleuropneumoniae serovar 3 str JL03: Exchange/demand reaction
Organism: Actinobacillus pleuropneumoniae serovar 3 str JL03
170 reactions and 108 genes.

reaction | equation | compartment | EC | gene rule | PMID
DM_atp_c_: Demand for ATP, Cytosolic | ATP + Water → ADP + proton + hydrogenphosphate | cytosol | - | - | -
dreplication: DNA replication | → DNA replication | cytosol | - | (APJL_RS04065 or gyrB) and APJL_RS06645 and unknown gene and APJL_RS00005 and APJL_RS04340 and unknown gene and APJL_RS02785 and APJL_RS06245 and unknown gene and (APJL_RS03395 or WP_005600888.1) and APJL_RS09350 and unknown gene and APJL_RS00010 and APJL_RS01400 and unknown gene and (APJL_RS01505 or WP_012262761.1) and (APJL_RS03865 or WP_005607715.1) and unknown gene and APJL_RS05505 and (APJL_RS07500 or WP_012263253.1) and unknown gene and APJL_RS05155 and APJL_RS06525 | -
pbiosynthesis: Protein biosynthesis | → Protein biosynthesis | cytosol | - | APJL_RS02725 and unknown gene and APJL_RS02905 and unknown gene and APJL_RS05880 and APJL_RS09200 and APJL_RS08005 and APJL_RS01150 and APJL_RS09130 and APJL_RS04310 and (APJL_RS04920 or APJL_RS09390) and APJL_RS07035 and APJL_RS04545 and APJL_RS07495 and APJL_RS04330 and APJL_RS09135 and APJL_RS09155 and APJL_RS08850 and APJL_RS09085 and APJL_RS10345 and APJL_RS07140 and APJL_RS02940 and APJL_RS09795 and APJL_RS09205 and APJL_RS05865 and APJL_RS02900 and APJL_RS09140 and APJL_RS09125 and APJL_RS03280 and APJL_RS00220 and APJL_RS09120 and APJL_RS09080 and APJL_RS09275 and APJL_RS00195 and APJL_RS07510 and APJL_RS09180 and APJL_RS09165 and APJL_RS09290 and APJL_RS07135 and APJL_RS10030 and APJL_RS03995 and APJL_RS07645 and APJL_RS05870 and APJL_RS09220 and APJL_RS09070 and unknown gene and (APJL_RS09395 or APJL_RS09175) and APJL_RS09190 and APJL_RS08840 and APJL_RS09160 and APJL_RS05900 and APJL_RS09105 and APJL_RS03150 and APJL_RS01145 and APJL_RS06365 and APJL_RS09090 and APJL_RS01845 and APJL_RS07865 and APJL_RS05020 and APJL_RS09095 and (APJL_RS08355 or APJL_RS01120) and APJL_RS09150 and APJL_RS09100 and (fmt or APJL_RS08160) and APJL_RS09115 and APJL_RS10195 and APJL_RS09145 and unknown gene and APJL_RS09185 and unknown gene and APJL_RS09110 and APJL_RS10340 and APJL_RS09065 and APJL_RS05765 and APJL_RS10190 and APJL_RS09075 and APJL_RS02945 | -
rtranscription: RNA transcription | → RNA transcription | cytosol | - | unknown gene and APJL_RS02625 and APJL_RS09215 and (APJL_RS10035 or WP_012263457.1) and (APJL_RS07505 or WP_005602128.1) and APJL_RS04265 and APJL_RS09195 and APJL_RS08890 and unknown gene and APJL_RS03075 and unknown genes and APJL_RS08885 | -
Boundary reactions, cytosol, leaves the system: 4-Hydroxy-benzyl alcohol; 5-deoxyribose; 5-Methylthio-D-ribose; S-Adenosyl-4-methylthio-2-oxobutanoate; Sodium; Biotin; 5-Deoxyadenosine; [ThiS protein].
Boundary reactions, cytosol, both ways: 4,5-dihydroxy-2,3-pentanedione; Produced biomass; Sulfur; Thiocarboxy-[ThiS protein].
Boundary reactions, extracellular space, both ways: 2-Demethylmenaquinone 8; L-dopa; 5-Fluorouracil; 7-Aminoclonazepam; chenodeoxycholate; Acetate; Acetaldehyde; N-acetyl-D-glucosamine; N-acetylneuraminate; Adenine; Adenosylcobalamin; 2-Oxoglutarate; L-alanine; L-alanyl-L-aspartate; L-alanyl-L-glutamine; L-alanyl-L-glutamate; L-alanylglycine; L-alanyl-L-histidine; L-alanyl-L-leucine; L-alanyl-L-threonine; 7-Amino Nitrozepam; Arbutin; L-arginine; L-asparagine; L-aspartate; calcium(2+); Cadmium; L-cysteinylglycine; Chloramphenicol; Choline; Cholate; Citrate; Chloride; Carbon dioxide; Co2+; Cu2+; L-cysteine; Clonazepam; deoxycholic acid; Gemcitabine; 2,2-Difluorodeoxyuridine; glycochenodeoxycholate; Dimethyl sulfide; Dimethyl sulfoxide; Dopamine; 2-deoxy-D-ribose; Ethanol; 5-Fluorocytosine; Fe3+; Ferrichrome; Formate; D-Fructose; D-Galactose; galactitol; D-Glucosamine; glycolaldehyde; glycocholate; D-glucose; L-glutamine; L-glutamate; Glycine; Glycyl-L-asparagine; Glycyl-L-aspartate; Glycerol; Glycerol 3-phosphate; Gly-Cys; Glycyl-L-glutamine; Glycyl-L-glutamate; Glycylleucine; Glycyl-L-methionine; Glycylphenylalanine; Glycylproline; Glycyl-L-tyrosine; proton; Water; Hydrogen sulfide; Hexadecanoate (n-C16:0); Hg2+; L-histidine; Hypoxanthine; L-isoleucine; Inosine; potassium; D-lactate; L-lactate; Lactulose; L-leucine; L-lysine; L-malate; Maltose; Maltohexaose; maltotriose; D-Mannose; methanol; D-Methionine; L-methionine; L-methionyl-L-alanine; L-methionine-R-sulfoxide; L-Methionine Sulfoxide; magnesium; Mn2+; D-Mannitol; Menaquinone 8; Sodium; Nicotinate; Nicotinamide; Nitrosochloramphenicol; Ammonium; NMN; Nitrite; Nitrate; Nitrazepam, Benzalin, Neozepam; O2; octadecanoate (n-C18:0); Ornithine; Lead; p-Cresol; L-phenylalanine; Protoheme; hydrogenphosphate; Pimelate; (R)-Pantothenate; Diphosphate; Phenylpropanoate; L-proline; Putrescine; D-ribose; Salicin; D-glucitol; L-serine; Siroheme; sulfate; Spermidine; Succinate; Sucrose; Taurine; taurocholate; taurochenodeoxycholate; Taurodeoxycholic acid; Thiamin; L-threonine; trimethylamine; Trimethylamine N-oxide; Trehalose; L-tryptophan; thiosulfate(2-); tetradecanoate (n-C14:0); L-tyrosine; uracil; Urea.
Boundary reactions, extracellular space, both ways: L-valine; Xanthine; aldehydo-D-xylose; Zinc.